One subsystem of Skeletal Muscle ['T1(81405)'] (ACabbia/tissueModels-distance), a genome-scale metabolic model of an organism or community that the file does not name: 9 reactions and 10 genes.
The model file names no subsystems; reactions are grouped by the subsystem or pathway that their identifiers have in BiGG, VMH, KEGG or MetaCyc, so a group may be only a fragment of its pathway.

1. glucose 6-phosphate dehydrogenase, EC 1.1.1.363, 1.1.1.49
   D-glucopyranose 6-phosphate(2-) + NADP(3-) ⇌ 6-O-phosphonato-D-glucono-1,5-lactone(2-) + H+ + NADPH(4-)  (cytoplasm)
   Genes: HGNC:4057

2. 6-phosphogluconolactonase, endoplasmic reticulum, EC 3.1.1.31
   6-O-phosphonato-D-glucono-1,5-lactone(2-) + H2O → 6-phosphonatooxy-D-gluconate + H+  (endoplasmic reticulum)
   Genes: HGNC:4795

3. phosphogluconate dehydrogenase, endoplasmic reticulum, EC 1.1.1.351, 1.1.1.44
   6-phosphonatooxy-D-gluconate + NADP(3-) → CO2 + NADPH(4-) + D-ribulose 5-phosphate(2-)  (endoplasmic reticulum)
   Genes: HGNC:8891

4. ribose-5-phosphate isomerase, EC 5.3.1.6
   alpha-D-ribofuranose 5-phosphate ⇌ D-ribulose 5-phosphate(2-)  (cytoplasm)
   Genes: HGNC:10297

5. ribulose 5-phosphate 3-epimerase, EC 5.1.3.1
   D-ribulose 5-phosphate(2-) ⇌ D-xylulose 5-phosphate(2-)  (cytoplasm)
   Genes: HGNC:10293

6. transketolase, EC 2.2.1.1
   alpha-D-ribofuranose 5-phosphate + D-xylulose 5-phosphate(2-) ⇌ glyceraldehyde 3-phosphate(2-) + sedoheptulose 7-phosphate(2-)  (cytoplasm)
   Genes: HGNC:11834 or HGNC:11835 or HGNC:25313

7. transaldolase, EC 2.2.1.2
   glyceraldehyde 3-phosphate(2-) + sedoheptulose 7-phosphate(2-) ⇌ D-erythrose 4-phosphate(2-) + D-fructose 6-phosphate(2-)  (cytoplasm)
   Genes: HGNC:11559

8. transketolase, EC 2.2.1.1
   D-erythrose 4-phosphate(2-) + D-xylulose 5-phosphate(2-) ⇌ D-fructose 6-phosphate(2-) + glyceraldehyde 3-phosphate(2-)  (cytoplasm)
   Genes: HGNC:11834 or HGNC:11835 or HGNC:25313

9. 2-Deoxy-D-ribose 1-phosphate 1,5-phosphomutase Pentose phosphate pathway EC:5.4.2.7
   2-deoxy-D-ribofuranose 1-phosphate(2-) ⇌ 2-deoxy-D-ribose 5-phosphate(2-)  (cytoplasm)
   Genes: HGNC:8906

Genes: HGNC:4057, HGNC:8891, HGNC:4795, HGNC:10293, HGNC:10297, HGNC:11559, HGNC:11834, HGNC:11835, HGNC:25313, HGNC:8906

Subsystem: Pentose phosphate pathway